Nitrogen metabolism in Methylobacterium radiotolerans JCM 2831
Subsystem of AGORA 1.03 Methylobacterium radiotolerans JCM 2831, a genome-scale metabolic model of Methylobacterium radiotolerans JCM 2831. It holds 11 reactions and 14 genes.

1. carbamate hydro-lyase
   Cyanate + H2O -> Carbamate  (cytosol)
   Genes: g.1428.peg.4604

2. carbamate hydro-lyase
   Carbamate + 2 H+ <-> CO2 + Ammonium  (cytosol)
   Genes: g.1428.peg.4604

3. Ferredoxin--nitrite reductase (EC 1.7.7.1)
   6 Oxidized ferredoxin + 4 H2O + 2 Ammonium <-> 6 Reduced ferredoxin + 4 H+ + 2 Nitrite  (cytosol)
   Genes: g.1428.peg.1578

4. Nitrous-oxide reductase (Menaquinol)
   Nitrous oxide [extracellular space] + Ubiquinol-8 [cytosol] -> H2O [extracellular space] + Nitrogen [extracellular space] + Ubiquinone-8 [cytosol]
   Genes: 426355.14.peg.2486

5. nitric oxide dioxygenase, EC 1.14.12.17
   NADH + 2 Nitric oxide + 2 O2 -> H+ + NAD+ + 2 Nitrate  (cytosol)
   Genes: g.1428.peg.1828 or g.1428.peg.3410

6. Nitrate reductase (Ubiquinol-8)
   2 H+ [cytosol] + Nitrate [cytosol] + Ubiquinol-8 [cytosol] -> H2O [cytosol] + 2 H+ [extracellular space] + Nitrite [cytosol] + Ubiquinone-8 [cytosol]
   Genes: 426355.14.peg.2655 and 426355.14.peg.2656 and 426355.14.peg.2657 and 426355.14.peg.2658 and 426355.14.peg.2659 and 426355.14.peg.2660

7. Nitrate reductase (Menaquinol-8)
   2 H+ [cytosol] + Menaquinol 8 [cytosol] + Nitrate [cytosol] -> H2O [cytosol] + 2 H+ [extracellular space] + Menaquinone 8 [cytosol] + Nitrite [cytosol]
   Genes: 426355.14.peg.2655 and 426355.14.peg.2656 and 426355.14.peg.2657 and 426355.14.peg.2658 and 426355.14.peg.2659 and 426355.14.peg.2660

8. nitrate reductase NADH
   H+ + NADH + Nitrate -> H2O + NAD+ + Nitrite  (cytosol)
   Genes: 426355.14.peg.2362 and 426355.14.peg.2363

9. nitrate reductase NADPH
   H+ + NADPH + Nitrate -> H2O + NADP+ + Nitrite  (cytosol)
   Genes: 426355.14.peg.2362 and 426355.14.peg.2363

10. nitric oxide dioxygenase, EC 1.14.12.17
   NADPH + 2 Nitric oxide + 2 O2 -> H+ + NADP+ + 2 Nitrate  (cytosol)
   Genes: g.1428.peg.1828 or g.1428.peg.3410

11. Ureidoglycolate hydrolase, EC 3.5.1.116, 3.5.3.19
   H2O + 2 H+ + (-)-Ureidoglycolate -> CO2 + glyoxylate + 2 Ammonium  (cytosol)
   Genes: g.1428.peg.2328

Genes: g.1428.peg.4604, g.1428.peg.1578, 426355.14.peg.2486, 426355.14.peg.2655, 426355.14.peg.2656, 426355.14.peg.2657, 426355.14.peg.2658, 426355.14.peg.2659, 426355.14.peg.2660, g.1428.peg.1828, g.1428.peg.3410, 426355.14.peg.2362, 426355.14.peg.2363, g.1428.peg.2328